Nucleotide salvage pathway in Bacteroides ovatus SD CMC 3f
Subsystem of AGORA2 Bacteroides ovatus SD CMC 3f, a genome-scale metabolic model of Bacteroides ovatus SD CMC 3f, version 2.01. It holds 4 reactions and 3 genes.

reaction | equation | compartment | EC | gene rule | PMID
Adenine Phosphoribosyltransferase | Adenine + 5-Phospho-alpha-D-ribose 1-diphosphate → AMP + Diphosphate | cytosol | 2.4.2.7, 2.4.2.8 | 702443.3.peg.160 | -
Guanine Phosphoribosyltransferase | Guanine + 5-Phospho-alpha-D-ribose 1-diphosphate → GMP + Diphosphate | cytosol | 2.4.2.22, 2.4.2.7, 2.4.2.8 | 702443.3.peg.710 | -
Hypoxanthine Phosphoribosyltransferase (Hypoxanthine) | Hypoxanthine + 5-Phospho-alpha-D-ribose 1-diphosphate → IMP + Diphosphate | cytosol | 2.4.2.8 | 702443.3.peg.710 | -
uracil phosphoribosyltransferase | 5-Phospho-alpha-D-ribose 1-diphosphate + uracil → Diphosphate + UMP | cytosol | 2.4.2.9 | 702443.3.peg.3278 | -